1951976.0 (lanl/friendlyNets): Pantothenate and CoA biosynthesis
Organism: Lachnospiraceae bacterium UBA1683
8 reactions and 6 genes.
The model file names no subsystems; reactions are grouped by the subsystem or pathway that their identifiers have in BiGG, VMH, KEGG or MetaCyc, so a group may be only a fragment of its pathway.

1. ATP:pantothenate 4'-phosphotransferase (rxn12510_c0), EC 2.7.1.33
   PAN + ATP => 4-phosphopantothenate + ADP + H+  (cytosol)
   Genes: MCX4269646.1

2. ATP:pantothenate 4'-phosphotransferase (rxn03047_c0), EC 2.7.1.33
   N-Pantothenoylcysteine + ATP => (R)-4'-Phosphopantothenoyl-L-cysteine + ADP + H+  (cytosol)
   Genes: MCX4269646.1

3. ATP:pantothenate 4'-phosphotransferase (rxn02128_c0), EC 2.7.1.33, 2.7.1.34
   Pantetheine + ATP => ADP + H+ + Phosphopantetheine  (cytosol)
   Genes: MCX4269646.1

4. ATP:pantetheine-4'-phosphate adenylyltransferase (rxn02175_c0), EC 2.7.7.3
   Phosphopantetheine + ATP => PPi + Dephospho-CoA  (cytosol)
   Genes: MCX4268016.1

5. ATP:dephospho-CoA 3'-phosphotransferase (rxn00100_c0), EC 2.7.1.24
   Dephospho-CoA + ATP => ADP + CoA + H+  (cytosol)
   Genes: MCX4268577.1

6. 2,3-Dihydroxy-3-methylbutanoate:NADP+ oxidoreductase (isomerizing) (rxn02186_c0), EC 1.1.1.86
   ALCTT + NADPH + H+ <=> NADP + 2,3-Dihydroxy-isovalerate  (cytosol)
   Genes: MCX4269848.1

7. 2,3-Dihydroxy-3-methylbutanoate hydro-lyase (rxn00898_c0), EC 4.2.1.9
   2,3-Dihydroxy-isovalerate => 3-Methyl-2-oxobutanoate + H2O  (cytosol)
   Genes: MCX4269944.1 or MCX4267860.1

8. CoA:apo-[acyl-carrier-protein] pantetheinephosphotransferase (rxn06023_c0), EC 2.7.8.-, 2.7.8.7
   CoA + apo-ACP => Adenosine 3-5-bisphosphate + ACP  (cytosol)

Genes: MCX4269944.1, MCX4267860.1, MCX4268577.1, MCX4268016.1, MCX4269646.1, MCX4269848.1